One subsystem of Path2Models BMID000000140444, a genome-scale metabolic model of Haloterrigena turkmenica (strain ATCC 51198 / DSM 5511 / NCIMB 13204 / VKM B-1734): 1 reaction and 4 genes.
The model assigns no subsystems; reactions are grouped by the KEGG pathway of their KEGG reaction, so a group may be only a fragment of its pathway. Arrows are two-way because the pipeline did not curate directions.

1. Aldehyde:NAD+ oxidoreductase, EC 1.2.1.3
   H2O + perillyl aldehyde + NAD(+) <=> 2 H(+) + NADH(2-) + perillate  (intracellular)
   Genes: HTUR_RS02495 or HTUR_RS02640 or HTUR_RS19750 or xacF or xacF or xacF
   KEGG R06366

Genes: HTUR_RS02495, HTUR_RS02640, HTUR_RS19750, xacF

Subsystem: Limonene and pinene degradation